Methionine Metabolism in Zymomonas mobilis subsp. mobilis ZM4 = ATCC 31821
Subsystem of Zm_model_april_29_anaerobic_GF_2026 (nnguyen3/Zmobilis-OptKnock), a genome-scale metabolic model of Zymomonas mobilis subsp. mobilis ZM4 = ATCC 31821. It holds 15 reactions and 11 genes.

1. Homoserine O-succinyltransferase, EC 2.3.1.46
   L-Homoserine + Succinyl-CoA => O-Succinyl-L-homoserine + CoA  (cytosol)

2. O-succinylhomoserine lyase (L-cysteine), EC 2.5.1.48
   L-Cysteine + O-Succinyl-L-homoserine => H+ + L-Cystathionine + Succinate  (cytosol)
   Genes: ZMO1_ZMO0327 or ZMO1_ZMO0676

3. Cystathionine b-lyase, EC 4.4.1.8
   L-Cystathionine + H2O => Ammonium + Pyruvate + L-Homocysteine  (cytosol)
   Genes: ZMO1_ZMO0327 or ZMO1_ZMO0676

4. Homocysteine S-methyltransferase, EC 2.1.1, 2.1.1.10
   S-Adenosyl-L-methionine + L-Homocysteine => H+ + L-Methionine + S-Adenosyl-L-homocysteine  (cytosol)
   Genes: ZMO1_ZMO1746

5. S-adenosylhomocysteine nucleosidase, EC 3.2.2.9
   S-Adenosyl-L-homocysteine + H2O => S-Ribosyl-L-homocysteine + Adenine  (cytosol)
   Genes: ZMO1_ZMO0873

6. S-ribosylhomocysteine cleavage enzyme, EC 4.4.1.21
   S-Ribosyl-L-homocysteine => 4,5-dihydroxy-2,3-pentanedione + L-Homocysteine  (cytosol)

7. Autoinducer-2 kinase
   4,5-dihydroxy-2,3-pentanedione + ATP => H+ + ADP + (4S)-4-hydroxy-5-phosphonooxypentane-2,3-dione  (cytosol)

8. Phospho-AI-2 isomerase
   (4S)-4-hydroxy-5-phosphonooxypentane-2,3-dione => 3-hydroxy-5-phosphonooxypentane-2,4-dione  (cytosol)
   Genes: ZMO1_ZMO1581

9. 3-hydroxy-2,4-pentadione 5-phosphate thiolase
   3-hydroxy-5-phosphonooxypentane-2,4-dione + CoA => Dihydroxyacetone phosphate + Acetyl-CoA  (cytosol)
   Genes: ZMO1_ZMO0179

10. Methionine synthase, EC 2.1.1.13
   5-Methyltetrahydrofolate + L-Homocysteine <=> H+ + L-Methionine + 5,6,7,8-Tetrahydrofolate  (cytosol)
   Genes: ZMO1_ZMO1745 or ZMO1_ZMO1746 or ZMO1_ZMO1000

11. Methionine adenosyltransferase, EC 2.5.1.6
   L-Methionine + ATP + H2O => Phosphate + S-Adenosyl-L-methionine + Diphosphate  (cytosol)
   Genes: ZMO1_ZMO0273

12. Homocysteine Methyltransferase, EC 2.1.1.10
   S-Methyl-L-methionine + L-Homocysteine => H+ + 2 L-Methionine  (cytosol)
   Genes: ZMO1_ZMO1746

13. L-methionine-S-oxide reductase, EC 1.8.4.13, 1.8.4.14
   Reduced thioredoxin + L-Methionine Sulfoxide => L-Methionine + Oxidized thioredoxin + H2O  (cytosol)
   Genes: ZMO1_ZMO0998 and ZMO1_ZMO1097

14. L-methionine-R-sulfoxide reductase, EC 1.8.4.14
   Reduced thioredoxin + L-methionine-R-sulfoxide => L-Methionine + Oxidized thioredoxin + H2O  (cytosol)
   Genes: ZMO1_ZMO0998 and ZMO1_ZMO1097

15. (2R,4S)-2-methyl-2,3,3,4-tetrahydroxytetrahydrofuran synthesis (spontaneous)
   (2R,4S)-2-methyl-2,4-dihydroxydihydrofuran-3-one + H2O => (2R,4S)-2-methyl-2,3,3,4-tetrahydroxytetrahydrofuran  (cytosol)